Fluorobenzoate degradation in Escherichia coli 7 1982
Subsystem of AGORA2 Escherichia coli 7 1982, a genome-scale metabolic model of Escherichia coli 7 1982, version 2.01. It holds 3 reactions and 1 gene.

reaction | equation | compartment | EC | gene rule | PMID
3FCHDCOR: 3-fluorocyclohexadiene-cis,cis-1,2-diol-1-carboxylate:NAD+oxidoreductase (decarboxylating) | 3-Fluorocyclohexadiene-cis,cis-1,2-diol-1-carboxylate + NAD+ => 3-Fluorocatechol + CO2 + NADH | cytosol | - | WP_000347633.1 | -
4FCHDCOR: 4-fluorocyclohexadiene-cis,cis-1,2-diol-1-carboxylate:NAD+oxidoreductase (decarboxylating) | 4-Fluorocyclohexadiene-cis,cis-1,2-diol-1-carboxylate + NAD+ <=> 4-Fluorocatechol + CO2 + NADH | cytosol | - | WP_000347633.1 | -
5FCHDCOR: 5-Fluorocyclohexadiene-cis,cis-1,2-diol-1-carboxylate:NAD+oxidoreductase (decarboxylating) | 5-Fluorocyclohexadiene-cis,cis-1,2-diol-1-carboxylate + NAD+ <=> 4-Fluorocatechol + CO2 + NADH | cytosol | - | WP_000347633.1 | -